Reactions with no subsystem in Klebsiella variicola (strain At-22) (part 2 of 6)
Subsystem of Path2Models BMID000000141121, a genome-scale metabolic model of Klebsiella variicola (strain At-22). It holds 911 reactions and 813 genes.

reaction | equation | compartment | EC | gene rule | PMID
1,4-alpha-D-Glucan:orthophosphate alpha-D-glucosyltransferase | linear maltodextrin + phosphate ⇌ linear maltodextrin + alpha-D-glucose 1-phosphate(2-) | intracellular | 2.4.1.1 | MetaCyc_GHXG_307_MONOMER or MetaCyc_GHXG_315_MONOMER or MetaCyc_GHXG_3432_MONOMER | -
MNXR61973_i | limit dextrin + alpha-D-glucose 1-phosphate(2-) ⇌ glycogen + phosphate | intracellular | 2.4.1.1 | MetaCyc_GHXG_307_MONOMER or MetaCyc_GHXG_315_MONOMER or MetaCyc_GHXG_3432_MONOMER | -
MNXR37145_i | alpha-maltotetraose + alpha-D-glucose 1-phosphate(2-) ⇌ glycogen + phosphate | intracellular | 2.4.1.1 | MetaCyc_GHXG_307_MONOMER or MetaCyc_GHXG_315_MONOMER or MetaCyc_GHXG_3432_MONOMER | -
MNXR61970_i | alpha-D-glucose ⇌ glycogen | intracellular | 2.4.1.18 | MetaCyc_GHXG_303_MONOMER | -
MNXR37629_i | a long-linear glucan + phosphate ⇌ a long-linear glucan + alpha-D-glucose 1-phosphate(2-) | intracellular | 2.4.1.1 | MetaCyc_GHXG_307_MONOMER or MetaCyc_GHXG_315_MONOMER or MetaCyc_GHXG_3432_MONOMER | -
MNXR22483_i | a long-linear glucan + alpha-D-glucose ⇌ a short glucan | intracellular | 2.4.1.25 | MetaCyc_GHXG_316_MONOMER | -
MNXR22480_i | H2O + a long-linear glucan ⇌ a short glucan | intracellular | 3.2.1.1 | MetaCyc_GHXG_168_MONOMER or MetaCyc_GHXG_2513_MONOMER or MetaCyc_GHXG_4103_MONOMER | -
MNXR37560_i | a linear malto-oligosaccharide + phosphate ⇌ a linear malto-oligosaccharide + alpha-D-glucose 1-phosphate(2-) | intracellular | 2.4.1.1 | MetaCyc_GHXG_307_MONOMER or MetaCyc_GHXG_315_MONOMER or MetaCyc_GHXG_3432_MONOMER | -
MNXR37839_i | alpha-D-glucose 1-phosphate(2-) ⇌ a debranched limit dextrin + phosphate | intracellular | 2.4.1.1 | MetaCyc_GHXG_307_MONOMER or MetaCyc_GHXG_315_MONOMER or MetaCyc_GHXG_3432_MONOMER | -
MNXR19762_i | beta-D-glucose + a debranched limit dextrin ⇌ a limit dextrin with short branches + H2O | intracellular | 3.2.1.33 | - | -
MNXR63669_i | limit dextrin ⇌ a limit dextrin with short branches | intracellular | 2.4.1.25 | MetaCyc_GHXG_316_MONOMER | -
MNXR63884_i | H2O + limit dextrin ⇌ alpha-maltotetraose + a debranched limit dextrin | intracellular | 3.2.1.33 | MetaCyc_GHXG_304_MONOMER | -
MNXR39737_i | alpha-maltotriose + alpha-D-glucose 1-phosphate(2-) ⇌ alpha-maltotetraose + phosphate | intracellular | 2.4.1.1 | MetaCyc_GHXG_307_MONOMER or MetaCyc_GHXG_315_MONOMER or MetaCyc_GHXG_3432_MONOMER | -
MNXR63885_i | phosphate + alpha-D-glucose ⇌ alpha-D-glucose 1-phosphate(2-) + alpha-D-glucose | intracellular | 2.4.1.1 | MetaCyc_GHXG_307_MONOMER or MetaCyc_GHXG_315_MONOMER or MetaCyc_GHXG_3432_MONOMER | -
MNXR19800_i | a 1,3-α-D-glucan ⇌ a 1,3-α-D-glucan + alpha-D-glucose | intracellular | 3.2.1.84 | MetaCyc_GHXG_3576_MONOMER | -
MNXR61734_i | H2O + alpha-D-glucose ⇌ alpha-maltohexaose + alpha-D-glucose | intracellular | 3.2.1.1, 3.2.1.98 | MetaCyc_GHXG_168_MONOMER or MetaCyc_GHXG_2513_MONOMER or MetaCyc_GHXG_4103_MONOMER or MetaCyc_GHXG_1727_MONOMER | -
MNXR61972_i | ADP + alpha-D-glucose ⇌ ADP-D-glucose + alpha-D-glucose | intracellular | 2.4.1.21 | MetaCyc_GHXG_306_MONOMER | -
MNXR61869_i | H2O + alpha-D-glucose ⇌ alpha-maltopentaose + alpha-D-glucose | intracellular | 3.2.1.1 | MetaCyc_GHXG_168_MONOMER or MetaCyc_GHXG_2513_MONOMER or MetaCyc_GHXG_4103_MONOMER | -
MNXR13851_i | beta-D-glucose + alpha-D-glucose ⇌ alpha,alpha-trehalose + H2O | intracellular | 3.2.1.28 | MetaCyc_GHXG_233_MONOMER or MetaCyc_GHXG_1931_MONOMER | -
MNXR14470_i | H2O + nigerose ⇌ 2 alpha-D-glucose | intracellular | 3.2.1.-, 3.2.1.20, 3.2.1.3 | MetaCyc_GHXG_19_MONOMER or MetaCyc_GHXG_83_MONOMER or MetaCyc_GHXG_85_MONOMER or MetaCyc_GHXG_747_MONOMER or MetaCyc_GHXG_835_MONOMER or MetaCyc_GHXG_1012_MONOMER or MetaCyc_GHXG_1030_MONOMER or MetaCyc_GHXG_1258_MONOMER or MetaCyc_GHXG_1522_MONOMER or MetaCyc_GHXG_1530_MONOMER or MetaCyc_GHXG_1758_MONOMER or MetaCyc_GHXG_2137_MONOMER or MetaCyc_GHXG_2577_MONOMER or MetaCyc_GHXG_2756_MONOMER or MetaCyc_GHXG_2779_MONOMER or MetaCyc_GHXG_3127_MONOMER or MetaCyc_GHXG_3323_MONOMER or MetaCyc_GHXG_3581_MONOMER or MetaCyc_GHXG_4827_MONOMER or MetaCyc_GHXG_5205_MONOMER | -
MNXR39720_i | H2O + alpha-maltotriose ⇌ beta-maltose + alpha-D-glucose | intracellular | 3.2.1.20 | MetaCyc_GHXG_4103_MONOMER | -
MNXR61672_i | starch + H2O ⇌ glucose + beta-maltose | intracellular | 3.2.1.1 | MetaCyc_GHXG_168_MONOMER or MetaCyc_GHXG_2513_MONOMER or MetaCyc_GHXG_4103_MONOMER | -
D-Glucose-1-phosphate phosphohydrolase | H2O + alpha-D-glucose 1-phosphate(2-) ⇌ D-glucopyranose + phosphate | intracellular | 3.1.3.10 | MetaCyc_GHXG_3401_MONOMER | -
MNXR62592_i | alpha-maltotriose + glucan ⇌ D-glucopyranose + glucan | intracellular | 2.4.1.25 | MetaCyc_GHXG_316_MONOMER | -
MNXR61962_i | D-glucopyranose ⇌ keto-D-fructose | intracellular | 5.3.1.5 | MetaCyc_GHXG_191_MONOMER or MetaCyc_GHXG_1115_MONOMER or MetaCyc_GHXG_2189_MONOMER or MetaCyc_GHXG_3277_MONOMER or MetaCyc_GHXG_3896_MONOMER or MetaCyc_GHXG_4064_MONOMER or MetaCyc_GHXG_4660_MONOMER or MetaCyc_GHXG_4667_MONOMER or MetaCyc_GHXG_174_MONOMER or MetaCyc_GHXG_4635_MONOMER | -
MNXR61950_i | H2O + a [protein]-L-histidine + D-fructofuranose 1-phosphate(2-) ⇌ keto-D-fructose + 3'-phospho-L-histidine | intracellular | 2.7.1.69 | MetaCyc_GHXG_43_MONOMER or MetaCyc_GHXG_556_MONOMER or MetaCyc_GHXG_834_MONOMER or MetaCyc_GHXG_1008_MONOMER or MetaCyc_GHXG_1010_MONOMER or MetaCyc_GHXG_1048_MONOMER or MetaCyc_GHXG_1373_MONOMER or MetaCyc_GHXG_1497_MONOMER or MetaCyc_GHXG_1892_MONOMER or MetaCyc_GHXG_3130_MONOMER or MetaCyc_GHXG_3131_MONOMER or MetaCyc_GHXG_3305_MONOMER or MetaCyc_GHXG_3328_MONOMER or MetaCyc_GHXG_3420_MONOMER or MetaCyc_GHXG_4504_MONOMER or MetaCyc_GHXG_4749_MONOMER or MetaCyc_GHXG_4926_MONOMER | -
MNXR61613_i | pyruvate + 3'-phospho-L-histidine ⇌ a [protein]-L-histidine + phosphoenolpyruvate | intracellular | 2.7.3.9 | MetaCyc_GHXG_1319_MONOMER or MetaCyc_GHXG_3418_MONOMER or MetaCyc_GHXG_612_MONOMER | -
MNXR62005_i | 3'-phospho-L-histidine + alpha-lactose ⇌ lactose 6-phosphate + a [protein]-L-histidine | intracellular | 2.7.1.69 | MetaCyc_GHXG_43_MONOMER or MetaCyc_GHXG_556_MONOMER or MetaCyc_GHXG_834_MONOMER or MetaCyc_GHXG_1008_MONOMER or MetaCyc_GHXG_1010_MONOMER or MetaCyc_GHXG_1048_MONOMER or MetaCyc_GHXG_1373_MONOMER or MetaCyc_GHXG_1497_MONOMER or MetaCyc_GHXG_1892_MONOMER or MetaCyc_GHXG_3130_MONOMER or MetaCyc_GHXG_3131_MONOMER or MetaCyc_GHXG_3305_MONOMER or MetaCyc_GHXG_3328_MONOMER or MetaCyc_GHXG_3420_MONOMER or MetaCyc_GHXG_4504_MONOMER or MetaCyc_GHXG_4749_MONOMER or MetaCyc_GHXG_4926_MONOMER | -
MNXR61610_i | sucrose + 3'-phospho-L-histidine ⇌ a [protein]-L-histidine + sugar phosphate | intracellular | 2.7.1.69 | MetaCyc_GHXG_55_MONOMER or MetaCyc_GHXG_43_MONOMER or MetaCyc_GHXG_556_MONOMER or MetaCyc_GHXG_834_MONOMER or MetaCyc_GHXG_1008_MONOMER or MetaCyc_GHXG_1010_MONOMER or MetaCyc_GHXG_1048_MONOMER or MetaCyc_GHXG_1373_MONOMER or MetaCyc_GHXG_1497_MONOMER or MetaCyc_GHXG_1892_MONOMER or MetaCyc_GHXG_3130_MONOMER or MetaCyc_GHXG_3131_MONOMER or MetaCyc_GHXG_3305_MONOMER or MetaCyc_GHXG_3328_MONOMER or MetaCyc_GHXG_3420_MONOMER or MetaCyc_GHXG_4504_MONOMER or MetaCyc_GHXG_4749_MONOMER or MetaCyc_GHXG_4926_MONOMER | -
MNXR19579_i | H(+) + a protein N-phospho-L-histidine + ADP ⇌ ATP + a [protein]-L-histidine | intracellular | 2.7.13.3 | MetaCyc_GHXG_4646_MONOMER or MetaCyc_GHXG_34_MONOMER or MetaCyc_GHXG_1346_MONOMER or MetaCyc_GHXG_1449_MONOMER or MetaCyc_GHXG_1536_MONOMER or MetaCyc_GHXG_2009_MONOMER or MetaCyc_GHXG_3031_MONOMER | -
MNXR6776_i | oxaloacetate + phosphate ⇌ bicarbonate + phosphoenolpyruvate | intracellular | 4.1.1.31 | MetaCyc_GHXG_5085_MONOMER | -
MNXR20175_i | H(+) + a carboxylated-biotinylated [BCCP dimer] + ADP + phosphate ⇌ ATP + bicarbonate + a biotinylated [BCCP dimer] | intracellular | 6.3.4.14 | MetaCyc_GHXG_440_MONOMER or MetaCyc_GHXG_4185_MONOMER | -
R07641 | 2 H(+) + carbamoyl phosphate(2-) + 2 ADP + phosphate ⇌ NH4(+) + 2 ATP + bicarbonate | intracellular | 6.3.4.16, 6.3.5.5 | MetaCyc_GHXG_4422_MONOMER or MetaCyc_GHXG_4423_MONOMER | -
MNXR61852_i | H(+) + ADP + phosphate + malonyl-CoA ⇌ acetyl-CoA(4-) + ATP + bicarbonate | intracellular | 6.4.1.2 | MetaCyc_GHXG_440_MONOMER or MetaCyc_GHXG_441_MONOMER or MetaCyc_GHXG_4185_MONOMER or MetaCyc_GHXG_4186_MONOMER or MetaCyc_GHXG_4257_MONOMER | -
MNXR61853_i | CoA + a [methyl-Co(III) corrinoid Fe-S protein] + carbon monoxide ⇌ acetyl-CoA(4-) + a [Co(I) corrinoid Fe-S protein] | intracellular | 2.3.1.169 | - | -
MNXR20546_i | 5-methyltetrahydrofolate(2-) + a [Co(I) corrinoid Fe-S protein] ⇌ (6S)-5,6,7,8-tetrahydrofolate + a [methyl-Co(III) corrinoid Fe-S protein] | intracellular | 2.1.1.258 | - | -
R09093 | (6R)-5,10-methylenetetrahydrofolate + H2O ⇌ formaldehyde + (6S)-5,6,7,8-tetrahydrofolate | intracellular | - | - | -
methanol:hydrogen-peroxide oxidoreductase | 2 H2O + formaldehyde ⇌ methanol + hydrogen peroxide | intracellular | 1.11.1.21, 1.11.1.6, 1.11.1.7 | Kvar_3078 or Kvar_2482 | -
MNXR24752_i | H(+) + methanol + salicylate ⇌ methyl salicylate + H2O | intracellular | 3.1.1.1 | MetaCyc_GHXG_1274_MONOMER or MetaCyc_GHXG_4753_MONOMER or MetaCyc_GHXG_320_MONOMER or MetaCyc_GHXG_2404_MONOMER | -
MNXR62209_i | H2O + methyl (-)-jasmonate ⇌ H(+) + methanol + jasmonate | intracellular | 3.1.1.1 | MetaCyc_GHXG_1274_MONOMER or MetaCyc_GHXG_4753_MONOMER or MetaCyc_GHXG_320_MONOMER or MetaCyc_GHXG_2404_MONOMER | -
MNXR21002_i | H(+) + methanol + indole-3-acetate ⇌ methyl indole-3-acetate + H2O | intracellular | 3.1.1.1 | MetaCyc_GHXG_1274_MONOMER or MetaCyc_GHXG_4753_MONOMER or MetaCyc_GHXG_320_MONOMER or MetaCyc_GHXG_2404_MONOMER | -
MNXR37225_i | H2O + a pectin ⇌ methanol + a pectate | intracellular | 3.1.1.11 | MetaCyc_GHXG_3641_MONOMER | -
MNXR22497_i | methanol + a homogalacturonan ⇌ methylesterified 1,4-α-D-galacturonosyl + H2O | intracellular | 3.1.1.11 | MetaCyc_GHXG_3641_MONOMER | -
MNXR21513_i | H(+) + a pimelyl-[acp] + methanol ⇌ a pimelyl-[acp] methyl ester + H2O | intracellular | 3.1.1.85 | - | -
MNXR21512_i | H(+) + an enoylpimelyl-[acp] methyl ester + NADPH ⇌ a pimelyl-[acp] methyl ester + NADP(+) | intracellular | 1.3.1.10 | - | -
MNXR62516_i | H(+) + H(+) + apo-4'-lycopenoate + NADPH ⇌ apo-4'-lycopenal + H2O + NADP(+) | intracellular | 1.2.1.- | MetaCyc_GHXG_868_MONOMER or MetaCyc_GHXG_1292_MONOMER or MetaCyc_GHXG_2434_MONOMER or MetaCyc_GHXG_2746_MONOMER or MetaCyc_GHXG_3410_MONOMER or MetaCyc_GHXG_3901_MONOMER or MetaCyc_GHXG_4532_MONOMER or MetaCyc_GHXG_4561_MONOMER | -
aldehyde:NADP+ oxidoreductase | H2O + aldehyde + NADP(+) ⇌ 2 H(+) + NADPH + fatty acid anion | intracellular | 1.2.1.4, 1.2.1.5 | MetaCyc_GHXG_868_MONOMER or MetaCyc_GHXG_1292_MONOMER or MetaCyc_GHXG_2434_MONOMER or MetaCyc_GHXG_2746_MONOMER or MetaCyc_GHXG_3410_MONOMER or MetaCyc_GHXG_3901_MONOMER or MetaCyc_GHXG_4532_MONOMER or MetaCyc_GHXG_4561_MONOMER | -
Monocarboxylic acid amide amidohydrolase | H2O + monocarboxylic acid amide ⇌ H(+) + NH4(+) + fatty acid anion | intracellular | 3.5.1.4 | MetaCyc_GHXG_2674_MONOMER or MetaCyc_GHXG_3271_MONOMER or MetaCyc_GHXG_2589_MONOMER | -
Carboxylic-ester hydrolase | H(+) + fatty acid anion + a primary alcohol ⇌ carboxylic ester + H2O | intracellular | 3.1.1.1 | MetaCyc_GHXG_1274_MONOMER or MetaCyc_GHXG_4753_MONOMER or MetaCyc_GHXG_320_MONOMER or MetaCyc_GHXG_2404_MONOMER | -
Acyl-CoA hydrolase | H2O + acyl-CoA ⇌ H(+) + CoA + fatty acid anion | intracellular | 3.1.2.18, 3.1.2.19, 3.1.2.20 | MetaCyc_GHXG_4032_MONOMER | -
MNXR63220_i | H2O + fatty aldehyde + NAD(+) ⇌ H(+) + NADH(2-) + fatty acid anion | intracellular | 1.2.1.3 | MetaCyc_GHXG_1100_MONOMER | -
Acyl phosphate phosphohydrolase | H(+) + fatty acid anion + phosphate ⇌ acyl monophosphate + H2O | intracellular | 3.6.1.7 | MetaCyc_GHXG_3437_MONOMER | -
MNXR20330_i | H(+) + NADH(2-) + a trans-2-enoyl-[acyl-carrier protein] ⇌ a 2,3,4-saturated fatty acyl-[acp] + NAD(+) | intracellular | 1.3.1.9 | - | -
MNXR20331_i | H(+) + a trans-2-enoyl-[acyl-carrier protein] + NADPH ⇌ NADP(+) + a 2,3,4-saturated fatty acyl-[acp] | intracellular | 1.3.1.10 | - | -
MNXR36837_i | CO(2) + a 3-oxoacyl-[acp] + holo-[acyl-carrier protein] ⇌ a 2,3,4-saturated fatty acyl-[acp] + a malonyl-[acp] | intracellular | 2.3.1.41 | MetaCyc_GHXG_2582_MONOMER or MetaCyc_GHXG_3334_MONOMER or MetaCyc_GHXG_3338_MONOMER | -
MNXR36778_i | a 3-oxo-cis-vaccenoyl-[acp] + CO(2) + holo-[acyl-carrier protein] ⇌ a palmitoleoyl-[acp] + a malonyl-[acp] | intracellular | 2.3.1.179 | - | -
MNXR37888_i | H2O + a palmitoleoyl-[acp] ⇌ H(+) + holo-[acyl-carrier protein] + palmitoleate | intracellular | 3.1.2.14 | - | -
MNXR37414_i | H(+) + a pimelyl-[acp] + L-alanine zwitterion ⇌ 8-amino-7-oxononanoic acid zwitterion + CO(2) + holo-[acyl-carrier protein] | intracellular | 2.3.1.47 | MetaCyc_GHXG_3631_MONOMER | -
MNXR37890_i | H(+) + cis-vaccenate + holo-[acyl-carrier protein] ⇌ a cis-vaccenoyl-[acp] + H2O | intracellular | 3.1.2.14 | - | -
MNXR23894_i | H(+) + a cis-vaccen-2-enoyl-[acp] + NADPH ⇌ a cis-vaccenoyl-[acp] + NADP(+) | intracellular | - | - | -
MNXR20967_i | H(+) + a trans-Δ3-cis-Δ7-tetradecenoyl-[acp] + NADPH ⇌ a cis-Δ7-tetradecenoyl-[acp] + NADP(+) | intracellular | 1.3.1.10 | - | -
MNXR37316_i | a 3-oxo-cis-Δ9-hexadecenoyl-[acp] + CO(2) + holo-[acyl-carrier protein] ⇌ a cis-Δ7-tetradecenoyl-[acp] + a malonyl-[acp] | intracellular | 2.3.1.41 | MetaCyc_GHXG_3338_MONOMER | -
MNXR37790_i | a 3-oxo-petroslinoyl-[acp] + CO(2) + holo-[acyl-carrier protein] ⇌ a Δ4-hexadecenoyl-[acp] + a malonyl-[acp] | intracellular | - | - | -
MNXR37884_i | CO(2) + a 3-oxo-myristoyl-[acp] + holo-[acyl-carrier protein] ⇌ a dodecanoyl-[acp] + a malonyl-[acp] | intracellular | 2.3.1.41 | MetaCyc_GHXG_3338_MONOMER | -
MNXR37881_i | CO(2) + a 3-oxo-octanoyl-[acp] + holo-[acyl-carrier protein] ⇌ a malonyl-[acp] + a hexanoyl-[acp] | intracellular | 2.3.1.41 | MetaCyc_GHXG_3338_MONOMER | -
MNXR24531_i | CoA + CO(2) + a 3-oxo-behenoyl-[acp] ⇌ icosanoyl-CoA(4-) + a malonyl-[acp] | intracellular | 2.3.1.41 | MetaCyc_GHXG_1369_MONOMER or MetaCyc_GHXG_2582_MONOMER or MetaCyc_GHXG_3334_MONOMER or MetaCyc_GHXG_3338_MONOMER | -
MNXR37883_i | CO(2) + a 3-oxo-dodecanoyl-[acp] + holo-[acyl-carrier protein] ⇌ a decanoyl-[acp] + a malonyl-[acp] | intracellular | 2.3.1.41 | MetaCyc_GHXG_3338_MONOMER | -
MNXR23951_i | H(+) + NADH(2-) + a trans-Δ2-decenoyl-[acp] ⇌ a decanoyl-[acp] + NAD(+) | intracellular | 1.3.1.9 | - | -
MNXR63795_i | H(+) + a decanoyl-[acp] + malonyl-CoA ⇌ CoA + CO(2) + a 3-oxo-dodecanoyl-[acp] | intracellular | 2.3.1.41 | MetaCyc_GHXG_1369_MONOMER or MetaCyc_GHXG_3338_MONOMER | -
MNXR23874_i | H(+) + NADPH + a 3-oxo-dodecanoyl-[acp] ⇌ a (R)-3-hydroxydodecanoyl-[acp] + NADP(+) | intracellular | 1.1.1.100 | MetaCyc_GHXG_3336_MONOMER | -
MNXR23875_i | H2O + a trans dodec-2-enoyl-[acp] ⇌ a (R)-3-hydroxydodecanoyl-[acp] | intracellular | 4.2.1.59 | - | -
MNXR20971_i | H(+) + a trans-Δ3-cis-Δ9-hexadecenoyl-[acp] + NADPH ⇌ NADP(+) + a palmitoleoyl-[acp] | intracellular | 1.3.1.10 | - | -
MNXR37224_i | (KDO)2-(palmitoleoyl)-lipid IVA + holo-[acyl-carrier protein] ⇌ a palmitoleoyl-[acp] + (KDO)2-lipid IVA | intracellular | 2.3.1.- | - | -
MNXR24189_i | H(+) + heptosyl-Kdo2-lipid IVA + ADP ⇌ (KDO)2-lipid IVA + ADP-L-glycero-beta-D-manno-heptose | intracellular | - | MetaCyc_GHXG_137_MONOMER | -
MNXR37951_i | H(+) + ADP + (heptosyl)2-Kdo2-lipid A ⇌ ADP-L-glycero-beta-D-manno-heptose + heptosyl-Kdo2-lipid A | intracellular | 2.-.-.- | MetaCyc_GHXG_138_MONOMER | -
MNXR37953_i | 2 H(+) + ADP-L-glycero-beta-D-manno-heptose + Kdo2-lipid A(6-) ⇌ ADP + heptosyl-Kdo2-lipid A | intracellular | 2.4.-.- | MetaCyc_GHXG_137_MONOMER | -
MNXR37961_i | H(+) + ADP + lipid A-core ⇌ ADP-L-glycero-beta-D-manno-heptose + galactosyl-(glucosyl)3-(heptosyl)3-Kdo2-lipid A-bisphosphate | intracellular | 2.4.-.- | - | -
MNXR63881_i | H(+) + UDP + galactosyl-(glucosyl)3-(heptosyl)3-Kdo2-lipid A-bisphosphate ⇌ UDP-D-glucose(2-) + galactosyl-(glucosyl)2-(heptosyl)3-Kdo2-lipid A-bisphosphate | intracellular | 2.4.1.58 | - | -
MNXR63880_i | H(+) + UDP + galactosyl-(glucosyl)2-(heptosyl)3-Kdo2-lipid A-bisphosphate ⇌ UDP-D-glucose(2-) + galactosyl-glucosyl-(heptosyl)3-Kdo2-lipid A-bisphosphate | intracellular | 2.4.1.73 | - | -
MNXR63879_i | H(+) + UDP + galactosyl-glucosyl-(heptosyl)3-Kdo2-lipid A-bisphosphate ⇌ UDP-alpha-D-galactose + glucosyl-(heptosyl)3-Kdo2-lipid A-bisphosphate | intracellular | 2.4.1.44 | - | -
MNXR37957_i | H(+) + ADP + glucosyl-(heptosyl)3-Kdo2-lipid A-bisphosphate ⇌ ATP + glucosyl-(heptosyl)3-Kdo2-lipid A-phosphate | intracellular | 2.7.1.- | - | -
MNXR37956_i | H(+) + ADP + glucosyl-(heptosyl)3-Kdo2-lipid A-phosphate ⇌ ADP-L-glycero-beta-D-manno-heptose + glucosyl-(heptosyl)2-Kdo2-lipid A-phosphate | intracellular | 2.4.-.- | - | -
MNXR37955_i | H(+) + ADP + glucosyl-(heptosyl)2-Kdo2-lipid A-phosphate ⇌ ATP + glucosyl-(heptosyl)2-Kdo2-lipid A | intracellular | 2.7.1.- | - | -
MNXR63878_i | H(+) + UDP + glucosyl-(heptosyl)2-Kdo2-lipid A ⇌ UDP-D-glucose(2-) + (heptosyl)2-Kdo2-lipid A | intracellular | 2.4.1.- | - | -
MNXR61899_i | cellulose + UDP ⇌ cellulose + UDP-D-glucose(2-) | intracellular | 2.4.1.12 | MetaCyc_GHXG_209_MONOMER or MetaCyc_GHXG_210_MONOMER or MetaCyc_GHXG_219_MONOMER or MetaCyc_GHXG_220_MONOMER | -
MNXR49662_i | cellodextrin ⇌ cellulose + H2O | intracellular | 3.2.1.4 | MetaCyc_GHXG_19_MONOMER or MetaCyc_GHXG_83_MONOMER or MetaCyc_GHXG_85_MONOMER or MetaCyc_GHXG_747_MONOMER or MetaCyc_GHXG_835_MONOMER or MetaCyc_GHXG_1012_MONOMER or MetaCyc_GHXG_1030_MONOMER or MetaCyc_GHXG_1258_MONOMER or MetaCyc_GHXG_1522_MONOMER or MetaCyc_GHXG_1530_MONOMER or MetaCyc_GHXG_1758_MONOMER or MetaCyc_GHXG_2137_MONOMER or MetaCyc_GHXG_2577_MONOMER or MetaCyc_GHXG_2756_MONOMER or MetaCyc_GHXG_2779_MONOMER or MetaCyc_GHXG_3127_MONOMER or MetaCyc_GHXG_3323_MONOMER or MetaCyc_GHXG_3581_MONOMER or MetaCyc_GHXG_4827_MONOMER or MetaCyc_GHXG_5205_MONOMER or MetaCyc_GHXG_213_MONOMER or MetaCyc_GHXG_221_MONOMER | -
MNXR61898_i | GDP(2-) + a 1,4-β-D-glucan ⇌ cellulose + GDP-D-glucose | intracellular | 2.4.1.29 | MetaCyc_GHXG_209_MONOMER or MetaCyc_GHXG_210_MONOMER or MetaCyc_GHXG_219_MONOMER or MetaCyc_GHXG_220_MONOMER | -
RXN-14014 | (4S)-4-hydroxy-2,3,4,5-tetrahydro-(2S)-dipicolinate + NADPH + H(+) ⇌ (S)-2,3,4,5-tetrahydrodipicolinate(2-) + NADP(+) + H2O | intracellular | - | MetaCyc_GHXG_4424_MONOMER | -
MNXR24132_i | H(+) + a trans-Δ3-cis-Δ5-dodecenoyl-[acp] + NADPH ⇌ a cis-Δ5-dodecenoyl-[acp] + NADP(+) | intracellular | 1.3.1.10 | - | -
MNXR37315_i | a 3-oxo-cis-Δ7-tetradecenoyl-[acp] + CO(2) + holo-[acyl-carrier protein] ⇌ a cis-Δ5-dodecenoyl-[acp] + a malonyl-[acp] | intracellular | 2.3.1.41 | MetaCyc_GHXG_1369_MONOMER or MetaCyc_GHXG_3338_MONOMER | -
MNXR64018_i | a cis-delta19-C38:1-[acp] + a malonyl-[acp] ⇌ a cis-delta21-3-oxo-C40:1-[acp] + CO(2) + holo-[acyl-carrier protein] | intracellular | 2.3.1.41 | MetaCyc_GHXG_3338_MONOMER | -
MNXR64043_i | H(+) + a cis-delta21-3-oxo-C40:1-[acp] + NADPH ⇌ a cis-delta21-3-hydroxyC40:1-[acp] + NADP(+) | intracellular | 1.1.1.100 | MetaCyc_GHXG_3336_MONOMER | -
MNXR32099_i | H(+) + NADPH + precorrin-6A ⇌ NADP(+) + precorrin-6B | intracellular | 1.3.1.54 | MetaCyc_GHXG_893_MONOMER | -
NADPH:acceptor oxidoreductase | H(+) + NADPH + an oxidized electron acceptor ⇌ AH2 + NADP(+) | intracellular | 1.6.99.1, 1.6.99.6 | MetaCyc_GHXG_366_MONOMER or MetaCyc_GHXG_664_MONOMER or MetaCyc_GHXG_768_MONOMER or MetaCyc_GHXG_1096_MONOMER or MetaCyc_GHXG_2930_MONOMER or MetaCyc_GHXG_4414_MONOMER | -
donor:hydrogen-peroxide oxidoreductase | 2 H2O + an oxidized electron acceptor ⇌ hydrogen peroxide + AH2 | intracellular | 1.11.1.16, 1.11.1.21, 1.11.1.7 | MetaCyc_GHXG_2529_MONOMER | -
D-amino-acid:(acceptor) oxidoreductase (deaminating) | H2O + a D-amino acid + an oxidized electron acceptor ⇌ H(+) + NH4(+) + AH2 + a 2-oxocarboxylate | intracellular | 1.4.99.1 | MetaCyc_GHXG_1923_MONOMER or MetaCyc_GHXG_2063_MONOMER | -
(R)-2-hydroxy-acid:acceptor 2-oxidoreductase | pyruvate + AH2 ⇌ (R)-lactate + an oxidized electron acceptor | intracellular | 1.1.99.6 | MetaCyc_GHXG_188_MONOMER or MetaCyc_GHXG_731_MONOMER or MetaCyc_GHXG_1039_MONOMER or MetaCyc_GHXG_1110_MONOMER or MetaCyc_GHXG_1377_MONOMER or MetaCyc_GHXG_1975_MONOMER or MetaCyc_GHXG_2966_MONOMER or MetaCyc_GHXG_3372_MONOMER or MetaCyc_GHXG_3795_MONOMER or MetaCyc_GHXG_4416_MONOMER | -
MNXR62680_i | AH2 + (2E)-3-[(3aS,4S,5R,7aS)-5-hydroxy-7a-methyl-1-oxo-octahydro-1H-inden-4-yl]prop-2-enoyl-CoA ⇌ 5-hydroxy-3-[(3aS,4S,5R,7aS)-7a-methyl-1,5-dioxo-octahydro-1H-inden-4-yl]propanoyl-CoA + an oxidized electron acceptor | intracellular | 1.3.99.- | - | -
MNXR22342_i | H(+) + NADPH + 3-[(3aS,4S,7aS)-7a-methyl-1,5-dioxo-octahydro-1H-inden-4-yl]propanoyl-CoA ⇌ 5-hydroxy-3-[(3aS,4S,5R,7aS)-7a-methyl-1,5-dioxo-octahydro-1H-inden-4-yl]propanoyl-CoA + NADP(+) | intracellular | 1.1.1.145 | - | -
NADPH:quinone oxidoreductase | H(+) + a quinone + NADPH ⇌ a quinol + NADP(+) | intracellular | 1.6.5.10, 1.6.5.2 | MetaCyc_GHXG_366_MONOMER or MetaCyc_GHXG_664_MONOMER or MetaCyc_GHXG_768_MONOMER or MetaCyc_GHXG_1096_MONOMER or MetaCyc_GHXG_1457_MONOMER or MetaCyc_GHXG_1684_MONOMER or MetaCyc_GHXG_2852_MONOMER or MetaCyc_GHXG_2930_MONOMER or MetaCyc_GHXG_3152_MONOMER or MetaCyc_GHXG_4414_MONOMER | -
MNXR64180_i | a quinone + shikimate ⇌ a quinol + 3-Dehydroshikimate | intracellular | 1.1.5.8 | MetaCyc_GHXG_2039_MONOMER or MetaCyc_GHXG_2399_MONOMER | -
quinate:quinone 3-oxidoreductase | a quinone + (-)-quinate ⇌ a quinol + (-)-3-dehydroquinate | intracellular | 1.1.5.8 | MetaCyc_GHXG_2039_MONOMER or MetaCyc_GHXG_2399_MONOMER | -
MNXR37177_i | a quinone + (S)-malate ⇌ a quinol + oxaloacetate | intracellular | 1.1.5.4 | MetaCyc_GHXG_461_MONOMER or MetaCyc_GHXG_1457_MONOMER or MetaCyc_GHXG_2229_MONOMER or MetaCyc_GHXG_2852_MONOMER or MetaCyc_GHXG_4530_MONOMER | -
1-(beta-D-ribofuranosyl)-1,4-dihydronicotinamide:quinone oxidoreductase | beta-nicotinamide D-riboside + a quinol ⇌ a quinone + 1-(beta-D-ribofuranosyl)-1,4-dihydronicotinamide | intracellular | 1.10.99.2 | MetaCyc_GHXG_4587_MONOMER | -
citrate oxaloacetate-lyase (forming acetate from the pro-S carboxymethyl group of citrate) | citrate ⇌ acetate + oxaloacetate | intracellular | 4.1.3.6 | Kvar_4352 or Kvar_4353 or Kvar_4354 or Kvar_3644 or Kvar_3891 or MetaCyc_GHXG_4428_MONOMER or MetaCyc_GHXG_4426_MONOMER or MetaCyc_GHXG_4427_MONOMER | -
O3-acetyl-L-serine:thiosulfate 2-amino-2-carboxyethyltransferase (reducing, L-cysteine-forming) | H(+) + thioredoxin + trioxidosulfanidosulfate(1-) + O-acetyl-L-serine zwitterion ⇌ thioredoxin disulfide + acetate + L-cysteine zwitterion + HSO(3)(-) | intracellular | 2.5.1.47, 2.5.1.49, 4.2.99.8 | Kvar_1287 or Kvar_1295 or Kvar_1652 or Kvar_3972 | -
O-acetyl-L-homoserine:methanethiol 3-amino-3-carboxypropyltransferase | H(+) + acetate + L-methionine zwitterion ⇌ methanethiol + O-acetyl-L-homoserine zwitterion | intracellular | 2.5.1.49, 4.2.99.10 | MetaCyc_GHXG_2773_MONOMER or MetaCyc_GHXG_4932_MONOMER | -
RXN-14007 | 1-methylthio-xylulose 5-phosphate: C6H11O7PS + 2 H(+) ⇌ 1-deoxy-D-xylulose 5-phosphate(2-) + methanethiol | intracellular | - | - | -
MNXR62620_i | 2 CO(2) + methanethiol + ethene ⇌ 4-methylthio-2-oxobutanoate + hydroxyl | intracellular | - | - | -
MNXR62621_i | H(+) + Fe(2+) + hydrogen peroxide ⇌ Fe(3+) + H2O + hydroxyl | intracellular | - | - | -
MNXR62372_i | H(+) + 8-oxo-dGTP ⇌ dGTP(3-) + hydroxyl | intracellular | - | - | -
MNXR62371_i | H(+) + 8-oxo-GTP ⇌ GTP + hydroxyl | intracellular | - | - | -
MNXR24366_i | H2O + dGTP(3-) + an oxidized flavodoxin ⇌ a reduced flavodoxin + GTP | intracellular | - | - | -
MNXR49917_i | S-adenosyl-L-methionine + a reduced flavodoxin + a [formate C acetyltransferase]-glycine ⇌ a [formate C acetyltransferase]-glycin -2-yl radical + a flavodoxin semiquinone + 5'-deoxyadenosine + L-methionine zwitterion | intracellular | 1.97.1.4 | MetaCyc_GHXG_3422_MONOMER or MetaCyc_GHXG_3496_MONOMER or MetaCyc_GHXG_3570_MONOMER or MetaCyc_GHXG_4598_MONOMER | -
MNXR49040_i | H(+) + biotin + 2 5'-deoxyadenosine + 2 L-methionine zwitterion + an unsulfurated sulfur acceptor ⇌ dethiobiotin(1-) + 2 S-adenosyl-L-methionine + S-sulfanyl-[acceptor] | intracellular | 2.8.1.6 | MetaCyc_GHXG_3632_MONOMER | -
MNXR49618_i | an L-cysteine desulfurase + S-sulfanyl-[acceptor] ⇌ an [L-cysteine desulfurase]-S-sulfanyl-L-cysteine + a sulfur acceptor | intracellular | - | MetaCyc_GHXG_1628_MONOMER | -
MNXR22265_i | AMP + an L-cysteine desulfurase + a thiocarboxy-adenylated-[ThiS-Protein] ⇌ an [L-cysteine desulfurase]-S-sulfanyl-L-cysteine + a carboxy-adenylated-[ThiS sulfur-carrier protein] | intracellular | - | - | -
MNXR24160_i | L-cysteine zwitterion + an L-cysteine desulfurase ⇌ L-alanine zwitterion + an [L-cysteine desulfurase]-S-sulfanyl-L-cysteine | intracellular | 2.8.1.7 | MetaCyc_GHXG_1223_MONOMER or MetaCyc_GHXG_1628_MONOMER | -
MNXR22178_i | a carboxy-adenylated small subunit of molybdopterin synthase + an [L-cysteine desulfurase]-S-sulfanyl-L-cysteine ⇌ a thiocarboxylated small subunit of molybdopterin synthase + AMP + an L-cysteine desulfurase | intracellular | 2.8.1.11 | MetaCyc_GHXG_3569_MONOMER | -
MNXR63500_i | 2 a small subunit of molybdopterin synthase + molybdopterin(3-) ⇌ 2 a thiocarboxylated small subunit of molybdopterin synthase + precursor Z + H2O | intracellular | 2.8.1.12 | MetaCyc_GHXG_3617_MONOMER | -
MNXR9544_i | diphosphate(3-) + precursor Z ⇌ GTP | intracellular | 4.1.99.18 | MetaCyc_GHXG_3621_MONOMER | -
MNXR62633_i | H(+) + L-cysteine zwitterion + a sulfur acceptor ⇌ L-alanine zwitterion + S-sulfanyl-[acceptor] | intracellular | 2.8.1.7 | MetaCyc_GHXG_1628_MONOMER | -
MNXR49860_i | H(+) + S-adenosyl-L-homocysteine + 5'-deoxyadenosine + L-methionine zwitterion + an unsulfurated sulfur acceptor + 2-methylthio-N-6-isopentyl adenosine-37 tRNA ⇌ 2 S-adenosyl-L-methionine + N-6-isopentyl adenosine-37 tRNA + S-sulfanyl-[acceptor] | intracellular | 2.8.1.- | MetaCyc_GHXG_3699_MONOMER | -
MNXR57541_i | H(+) + S-adenosyl-L-homocysteine + N1-methylguanine9 in tRNA ⇌ guanine9 in tRNA + S-adenosyl-L-methionine | intracellular | 2.1.1.221 | MetaCyc_GHXG_1158_MONOMER | -
MNXR57540_i | H(+) + S-adenosyl-L-homocysteine + N1-methylguanine37 in tRNA ⇌ guanine37 in tRNA + S-adenosyl-L-methionine | intracellular | 2.1.1.228 | MetaCyc_GHXG_1158_MONOMER | -
S-adenosyl-L-methionine:fluoride adenosyltransferase | 5'-deoxy-5'-fluoroadenosine + L-methionine zwitterion ⇌ S-adenosyl-L-methionine + fluoride | intracellular | 2.5.1.63 | - | -
MNXR64212_i | H(+) + S-adenosyl-L-homocysteine + a tRNA containing 5-methyluridine54 ⇌ S-adenosyl-L-methionine + a tRNA uridine54 | intracellular | 2.1.1.35 | MetaCyc_GHXG_944_MONOMER or MetaCyc_GHXG_5076_MONOMER | -
MNXR6043_i | S-adenosyl-L-homocysteine + precorrin-2(7-) ⇌ S-adenosyl-L-methionine + precorrin-1(8-) | intracellular | 2.1.1.107 | MetaCyc_GHXG_551_MONOMER or MetaCyc_GHXG_5028_MONOMER | -
S-adenosyl-L-methionine:uroporphyrinogen-III C-methyltransferase | H(+) + S-adenosyl-L-homocysteine + precorrin-1(8-) ⇌ S-adenosyl-L-methionine + uroporphyrinogen III(8-) | intracellular | 2.1.1.107 | MetaCyc_GHXG_266_MONOMER or MetaCyc_GHXG_2901_MONOMER or MetaCyc_GHXG_5028_MONOMER | -
MNXR5286_i | H(+) + 2 S-adenosyl-L-homocysteine + precorrin-2(7-) ⇌ 2 S-adenosyl-L-methionine + uroporphyrinogen III(8-) | intracellular | 2.1.1.107 | MetaCyc_GHXG_266_MONOMER or MetaCyc_GHXG_2901_MONOMER or MetaCyc_GHXG_5028_MONOMER | -
MNXR56999_i | H(+) + a 2'-O-methylguanosine18 in tRNA + S-adenosyl-L-homocysteine ⇌ S-adenosyl-L-methionine + a guanosine18 in tRNA | intracellular | 2.1.1.34 | MetaCyc_GHXG_102_MONOMER | -
MNXR49698_i | S-adenosyl-L-homocysteine + a methylated methyl acceptor ⇌ S-adenosyl-L-methionine + a demethylated methyl acceptor | intracellular | 2.1.1.- | - | -
MNXR24120_i | 2 H(+) + an epoxyqueuosine34 in tRNA + adenine + L-methionine zwitterion ⇌ a 7-aminomethyl-7-deazaguanosine34 in tRNA + S-adenosyl-L-methionine | intracellular | 2.4.99.17 | MetaCyc_GHXG_4091_MONOMER | -
MNXR63854_i | 7-ammoniomethyl-7-deazaguanine + a guanine34 in tRNA ⇌ a 7-aminomethyl-7-deazaguanosine34 in tRNA + guanine | intracellular | 2.4.2.29 | MetaCyc_GHXG_4090_MONOMER | -
MNXR62085_i | H(+) + queuine + a guanine34 in tRNA ⇌ guanine + queuosine at position 34 of a tRNA | intracellular | 2.4.2.29 | MetaCyc_GHXG_4090_MONOMER | -